Novobiocin biosynthesis - Lysobacter sp. FW306-1B-D06B
KEGG pathway lyf00401
Organism: Lysobacter sp. FW306-1B-D06B (Prokaryotes > Bacteria > other Gammaproteobacteria > Lysobacter)
The steps and any description are KEGG's general ones. This genome's genes are matched to them by orthology.
Only part of this genome's gene assignments is listed here.
Class: Metabolism > Biosynthesis of other secondary metabolites

Reactions:
* L-Tyrosine <=> 3-(4-Hydroxyphenyl)pyruvate. L-Tyrosine + 2-Oxoglutarate <=> 3-(4-Hydroxyphenyl)pyruvate + L-Glutamate (R00734, EC 2.6.1.9). Catalysed by histidinol-phosphate aminotransferase: hisC (AAFF32_14495), hisC (AAFF32_15775).
